Anaplerotic Reactions in Escherichia coli str. K-12 substr. MG1655
Subsystem of PKT (anicetdji/metabolic-modelling), a genome-scale metabolic model of Escherichia coli str. K-12 substr. MG1655. It holds 8 reactions and 10 genes.
The model file names no subsystems; reactions are grouped by the subsystem or pathway that their identifiers have in BiGG, VMH, KEGG or MetaCyc, so a group may be only a fragment of its pathway.

1. Isocitrate lyase (ICL), EC 4.1.3.1
   Isocitrate -> Glyoxylate + Succinate  (cytosol)
   Genes: aceA [b4015]

2. Malate synthase (MALS), EC 2.3.3.9
   Acetyl-CoA + Glyoxylate + H2O -> CoA + H+ + L-Malate  (cytosol)
   Genes: aceB [b4014] or glcB [b2976]

3. Malic enzyme (NAD) (ME1), EC 1.1.1.38, 1.1.1.39
   L-Malate + NAD+ -> CO2 + NADH + Pyruvate  (cytosol)
   Genes: maeA [b1479]

4. Malic enzyme (NADP) (ME2), EC 1.1.1.40
   L-Malate + NADP+ -> CO2 + NADPH + Pyruvate  (cytosol)
   Genes: maeB [b2463]

5. Inorganic diphosphatase (PPA), EC 3.6.1.1
   H2O + Diphosphate -> H+ + 2 Phosphate  (cytosol)
   Genes: umpG [b2744] or ppx [b2502] or ppa [b4226]

6. Inorganic triphosphatase (PPA2), EC 3.6.1.25
   H2O + Inorganic triphosphate -> H+ + Phosphate + Diphosphate  (cytosol)
   Genes: ppx [b2502] or umpG [b2744]

7. Phosphoenolpyruvate carboxylase (PPC), EC 4.1.1.31
   CO2 + H2O + Phosphoenolpyruvate -> H+ + Oxaloacetate + Phosphate  (cytosol)
   Genes: ppc [b3956]

8. Phosphoenolpyruvate carboxykinase (PPCK), EC 4.1.1.49
   ATP + Oxaloacetate -> ADP + CO2 + Phosphoenolpyruvate  (cytosol)
   Genes: pck [b3403]

Genes: aceA, aceB, glcB, maeA, maeB, umpG, ppx, ppa, ppc, pck